Ribosome - Campylobacter lari CCUG 22395
KEGG pathway clq03010
Organism: Campylobacter lari CCUG 22395 (Prokaryotes > Bacteria > Campylobacterota > Campylobacter)
Projected from a reference pathway through KEGG orthologs, so not all of it need apply to this organism.
Class: Genetic Information Processing > Translation

Genes
  UPTC4110_0458: 16S ribosomal RNA [K01977]
  UPTC4110_0521: 16S ribosomal RNA [K01977]
  UPTC4110_1436: 16S ribosomal RNA [K01977]
  UPTC4110_0461: 23S ribosomal RNA [K01980]
  UPTC4110_0524: 23S ribosomal RNA [K01980]
  UPTC4110_1433: 23S ribosomal RNA [K01980]
  UPTC4110_0462: 5S ribosomal RNA [K01985]
  UPTC4110_0525: 5S ribosomal RNA [K01985]
  UPTC4110_1432: 5S ribosomal RNA [K01985]
  rpsA (UPTC4110_1177): 30S ribosomal protein S1 [K02945]
  rpsB (UPTC4110_1075): 30S ribosomal protein S2 [K02967]
  rpsC (UPTC4110_0067): 30S ribosomal protein S3 [K02982]
  rpsD (UPTC4110_0097): 30S ribosomal protein S4 [K02986]
  rpsE (UPTC4110_0078): 30S ribosomal protein S5 [K02988]
  rpsF (UPTC4110_0928): 30S ribosomal protein S6 [K02990]
  rpsG (UPTC4110_0450): 30S ribosomal protein S7 [K02992]
  rpsH (UPTC4110_0075): 30S ribosomal protein S8 [K02994]
  rpsI (UPTC4110_0380): 30S ribosomal protein S9 [K02996]
  rpsJ (UPTC4110_0060): 30S ribosomal protein S10 [K02946]
  rpsK (UPTC4110_0096): 30S ribosomal protein S11 [K02948]
  rpsL (UPTC4110_0449): 30S ribosomal protein S12 [K02950]
  rpsM (UPTC4110_0095): 30S ribosomal protein S13 [K02952]
  rpsN (UPTC4110_0074): 30S ribosomal protein S14 [K02954]
  rpsO (UPTC4110_0920): 30S ribosomal protein S15 [K02956]
  rpsP (UPTC4110_0973): 30S ribosomal protein S16 [K02959]
  rpsQ (UPTC4110_0070): 30S ribosomal protein S17 [K02961]
  rpsR (UPTC4110_0930): 30S ribosomal protein S18 [K02963]
  rpsS (UPTC4110_0065): 30S ribosomal protein S19 [K02965]
  rpsT (UPTC4110_0019): 30S ribosomal protein S20 [K02968]
  rpsU (UPTC4110_1531): 30S ribosomal protein S21 [K02970]
  rplA (UPTC4110_0443): 50S ribosomal protein L1 [K02863]
  rplB (UPTC4110_0064): 50S ribosomal protein L2 [K02886]
  rplC (UPTC4110_0061): 50S ribosomal protein L3 [K02906]
  rplD (UPTC4110_0062): 50S ribosomal protein L4 [K02926]
  rplE (UPTC4110_0073): 50S ribosomal protein L5 [K02931]
  rplF (UPTC4110_0076): 50S ribosomal protein L6 [K02933]
  rplI (UPTC4110_0775): 50S ribosomal protein L9 [K02939]
  rplJ (UPTC4110_0444): 50S ribosomal protein L10 [K02864]
  rplK (UPTC4110_0442): 50S ribosomal protein L11 [K02867]
  rplL (UPTC4110_0445): 50S ribosomal protein L7/L12 [K02935]
  rplM (UPTC4110_0379): 50S ribosomal protein L13 [K02871]
  rplN (UPTC4110_0071): 50S ribosomal protein L14 [K02874]
  rplO (UPTC4110_0079): 50S ribosomal protein L15 [K02876]
  rplP (UPTC4110_0068): 50S ribosomal protein L16 [K02878]
  rplQ (UPTC4110_0099): 50S ribosomal protein L17 [K02879]
  rplR (UPTC4110_0077): 50S ribosomal protein L18 [K02881]
  rplS (UPTC4110_0969): 50S ribosomal protein L19 [K02884]
  rplT (UPTC4110_0035): 50S ribosomal protein L20 [K02887]
  rplU (UPTC4110_0180): 50S ribosomal protein L21 [K02888]
  rplV (UPTC4110_0066): 50S ribosomal protein L22 [K02890]
  rplW (UPTC4110_0063): 50S ribosomal protein L23 [K02892]
  rplX (UPTC4110_0072): 50S ribosomal protein L24 [K02895]
  rplY (UPTC4110_1338): 50S ribosomal protein L25 [K02897]
  rpmA (UPTC4110_0181): 50S ribosomal protein L27 [K02899]
  rpmB (UPTC4110_1007): 50S ribosomal protein L28 [K02902]
  rpmC (UPTC4110_0069): 50S ribosomal protein L29 [K02904]
  rpmE (UPTC4110_1398): 50S ribosomal protein L31 [K02909]
  rpmF (UPTC4110_1312): 50S ribosomal protein L32 [K02911]
  rpmG (UPTC4110_0438): 50S ribosomal protein L33 [K02913]
  rpmH (UPTC4110_0559): 50S ribosomal protein L34 [K02914]
  rpmI (UPTC4110_0034): 50S ribosomal protein L35 [K02916]
  rpmJ (UPTC4110_0094): 50S ribosomal protein L36 [K02919]
